One subsystem of BPE_RA8 (Devlin-Moyer/macaw), a genome-scale metabolic model of an organism or community that the file does not name: 8 reactions and 9 genes.

reaction | equation | compartment | EC | gene rule | PMID
methionine synthase;cob(I)alamin-dependent methionine synthase | 5-METHYL-THF-GLU-N + L-homocysteine => L-methionine + H4PteGlun | system | 2.1.1.13 | BP3594 | -
5,10-methylenetetrahydrofolate:glycine hydroxymethyltransferase;serine hydroxymethyltransferase | L-serine + H4PteGlun <=> glycine + (-)CH2H4folate + H2O | system | 2.1.2.1 | BP2952 | -
glycine cleavage complex;glycine decarboxylase;gcv system | glycine + NAD+ + H4PteGlun <=> ammonium + CO2 + (-)CH2H4folate + NADH | system | - | BP0195 or BP0197 | -
5,10-methylenetetrahydrofolate:NADP+ oxidoreductase;methylenetetrahydrofolate dehydrogenase;NADP-dependent methylenetetrahydrofolate dehydrogenase;NADP-dependent methylene tetrahydrofolate dehydrogenase;NADP+-dependent methylenetetrahydrofolate dehydrogenase | (-)CH2H4folate + NADP+ <=> 5-10-METHENYL-THF-GLU-N + NADPH | system | 1.5.1.5 | BP0990 or BP2522 | -
5,10-methenyl-tetrahydropteroyl-[gamma-Glu] 5-hydrolase (decyclizing);methenyl tetrahydrofolate cyclohydrolase;5,10-methenyltetrahydrofolate 5-hydrolase (decyclizing);methenyltetrahydrofolate cyclohydrolase | 5-10-METHENYL-THF-GLU-N + H2O <=> FORMYL-THF-GLU-N + H+ | system | 3.5.4.9 | BP0990 or BP2522 | -
5,10-methylenetetrahydrofolate reductase;methylene tetrahydrofolate reductase | (-)CH2H4folate + NADH + H+ => 5-METHYL-THF-GLU-N + NAD+ | system | 1.5.1.20 | BP3066 | -
thymidylate synthase;dTMP synthase;5,10-methylenetetrahydrofolate:dUMP C-methyltransferase | dUMP + (-)CH2H4folate => DIHYDROFOLATE-GLU-N + dTMP | system | 2.1.1.45 | BP3154 | -
dihydrofolate reductase | DIHYDROFOLATE-GLU-N + NADPH + H+ => NADP+ + H4PteGlun | system | 1.5.1.3 | BP3155 | -

Genes: BP3594, BP0990, BP2522, BP3155, BP2952, BP3066, BP0195, BP0197, BP3154

Subsystem: N10-formyl-tetrahydrofolate biosynthesis